One subsystem of Path2Models BMID000000141172, a genome-scale metabolic model of Bacillus cereus (strain AH187): 18 reactions and 22 genes.
The model assigns no subsystems; reactions are grouped by the KEGG pathway of their KEGG reaction, so a group may be only a fragment of its pathway. Arrows are two-way because the pipeline did not curate directions.

reaction | equation | compartment | EC | gene rule | PMID
Biotinyl-5'-AMP:apo-[carboxylase] ligase (AMP-forming) | H(+) + AMP + Holo-[carboxylase] <-> biotinyl-5'-AMP + Apo-[carboxylase] | intracellular | 6.3.4.10, 6.3.4.11, 6.3.4.15, 6.3.4.9 | BCAH187_A1704 | -
biotin:CoA ligase (AMP-forming) | H(+) + ATP + biotin <-> diphosphate(3-) + biotinyl-5'-AMP | intracellular | 6.2.1.11, 6.3.4.10, 6.3.4.11, 6.3.4.15, 6.3.4.9 | BCAH187_A1704 | -
6-Carboxyhyxanoate:CoA ligase (AMP-forming) | diphosphate(3-) + AMP + pimeloyl-CoA(5-) <-> CoA + pimelate(2-) + ATP | intracellular | 6.2.1.14 | MetaCyc_GHXM_4186_MONOMER | -
7,8-Diaminononanoate:carbon-dioxide cyclo-ligase | 3 H(+) + dethiobiotin(1-) + ADP + phosphate <-> 7,8-diaminononanoate cation + CO(2) + ATP | intracellular | 6.3.3.3 | BCAH187_A4252 or MetaCyc_GHXM_4187_MONOMER | -
6-Carboxyhexanoyl-CoA:L-alanine C-carboxyhexanoyltransferase (decarboxylating) | H(+) + L-alanine zwitterion + pimeloyl-CoA(5-) <-> 8-amino-7-oxononanoic acid zwitterion + CoA + CO(2) | intracellular | 2.3.1.47 | BCAH187_A4251 or MetaCyc_GHXM_4186_MONOMER | -
S-Adenosyl-L-methionine:8-amino-7-oxononanoate aminotransferase | 8-amino-7-oxononanoic acid zwitterion + S-adenosyl-L-methionine <-> 7,8-diaminononanoate cation + S-adenosyl-4-methylthio-2-oxobutanoate | intracellular | 2.6.1.62 | BCAH187_A4253 or MetaCyc_GHXM_4188_MONOMER | -
RXN-11484.c | 8-amino-7-oxononanoic acid zwitterion + CO(2) + holo-[acyl-carrier protein] <-> Pimelyl-[acyl-carrier protein] + L-alanine zwitterion | intracellular | 2.3.1.47 | BCAH187_A4251 | -
pimelyl-[acyl-carrier protein] methyl ester hydrolase | Pimelyl-[acyl-carrier protein] + methanol <-> Pimelyl-[acyl-carrier protein] methyl ester + H2O | intracellular | 3.1.1.85 | BCAH187_A4250 | -
pimelyl-[acyl-carrier protein]-methyl-ester:NADP+ oxidoreductase | H(+) + NADPH + Enoylpimeloyl-[acp] methyl ester <-> Pimelyl-[acyl-carrier protein] methyl ester + NADP(+) | intracellular | 1.3.1.10 | BCAH187_A1377 | -
3-hydroxyglutaryl-[acp]-methyl-ester:NADP+ oxidoreductase | H(+) + NADPH + 3-Ketoglutaryl-[acp] methyl ester <-> NADP(+) + 3-Hydroxyglutaryl-[acp] methyl ester | intracellular | 1.1.1.100 | BCAH187_A0216 or BCAH187_A2065 or BCAH187_A3363 or BCAH187_A3420 or BCAH187_A3580 or BCAH187_A3833 or BCAH187_A3899 or BCAH187_A4753 | -
3-hydroxyglutaryl-[acp]-methyl-ester hydro-lyase | H2O + Enoylglutaryl-[acp] methyl ester <-> 3-Hydroxyglutaryl-[acp] methyl ester | intracellular | 4.2.1.59 | BCAH187_A2949 or BCAH187_A5454 | -
glutaryl-[acp]-methyl-ester:NADP+ oxidoreductase | H(+) + NADPH + Enoylglutaryl-[acp] methyl ester <-> NADP(+) + Glutaryl-[acp] methyl ester | intracellular | 1.3.1.10 | BCAH187_A1377 | -
glutaryl-[acp]-methyl-ester:malonyl-[acyl-carrier protein] C-acyltransferase (decarboxylating) | CO(2) + holo-[acyl-carrier protein] + 3-Ketopimeloyl-[acp] methyl ester <-> carboxyacetyl-[acyl-carrier protein] + Glutaryl-[acp] methyl ester | intracellular | 2.3.1.179, 2.3.1.41 | BCAH187_A1333 | -
S-adenosyl-L-methionine:malonyl-CoA O-methyltransferase | H(+) + S-adenosyl-L-homocysteine + Malonyl-[acp] methyl ester <-> S-adenosyl-L-methionine + carboxyacetyl-[acyl-carrier protein] | intracellular | 2.1.1.197 | BCAH187_A4249 | -
dethiobiotin:sulfur sulfurtransferase | 2 H(+) + dethiobiotin(1-) + 2 S-adenosyl-L-methionine + 2 e(-) + a sulfur acceptor <-> biotin + 2 5'-deoxyadenosine + 2 L-methionine zwitterion | intracellular | 2.8.1.6 | BCAH187_A4248 | -
malonyl-[acyl-carrier protein]-methyl-ester:malonyl-[acyl-carrier protein] C-acyltransferase | CO(2) + holo-[acyl-carrier protein] + 3-Ketoglutaryl-[acp] methyl ester <-> carboxyacetyl-[acyl-carrier protein] + Malonyl-[acp] methyl ester | intracellular | 2.3.1.179, 2.3.1.41 | BCAH187_A1333 | -
3-hydroxypimeloyl-[acp]-methyl-ester:NADP+ oxidoreductase | H(+) + NADPH + 3-Ketopimeloyl-[acp] methyl ester <-> NADP(+) + 3-Hydroxypimeloyl-[acp] methyl ester | intracellular | 1.1.1.100 | BCAH187_A0216 or BCAH187_A2065 or BCAH187_A3363 or BCAH187_A3420 or BCAH187_A3580 or BCAH187_A3833 or BCAH187_A3899 or BCAH187_A4753 | -
3-hydroxypimeloyl-[acp]-methyl-ester hydro-lyase | H2O + Enoylpimeloyl-[acp] methyl ester <-> 3-Hydroxypimeloyl-[acp] methyl ester | intracellular | 4.2.1.59 | BCAH187_A2949 or BCAH187_A5454 | -

Subsystem: Biotin metabolism